Fructose and mannose metabolism in Cutibacterium acnes HL050PA2
Subsystem of AGORA2 Cutibacterium acnes HL050PA2, a genome-scale metabolic model of Cutibacterium acnes HL050PA2, version 2.01. It holds 19 reactions and 45 genes.

1. ATP:D-allose 6-phosphotransferase (A6PT)
   D-Allose + ATP ⇌ ADP + D-Allose 6-phosphate + proton  (cytosol)
   Genes: WP_032496338.1

2. D-Fructose 2-phosphate phosphatase (DF2PP)
   beta-D-Fructose 2-phosphate + Water ⇌ D-Fructose + proton + hydrogenphosphate  (cytosol)
   Genes: WP_023269140.1

3. D-Glucose:D-fructose oxidoreductase (DGOR)
   D-Fructose + D-glucose ⇌ Gluconolactone + D-glucitol  (cytosol)
   Genes: HMPREF9599_RS06445 or HMPREF9599_RS07985

4. D-Sorbitol Dehydrogenase (D-Fructose Producing) (SBTD_D2), EC 1.1.1.14, 1.1.1.15
   Nicotinamide adenine dinucleotide + D-glucitol → D-Fructose + proton + Nicotinamide adenine dinucleotide - reduced  (cytosol)
   Genes: HMPREF9599_RS01845

5. Hexokinase (D-Fructose:ATP) (HEX7), EC 2.7.1.1, 2.7.1.4
   ATP + D-Fructose → ADP + D-Fructose 6-phosphate + proton  (cytosol)

6. ADP:D-fructose-6-phosphate 1-phosphotransferase (ADP1P)
   ADP + D-Fructose 6-phosphate ⇌ AMP + D-Fructose 1,6-bisphosphate + proton  (cytosol)
   Genes: WP_002521572.1 or WP_002531569.1 or HMPREF9599_RS03255 or HMPREF9599_RS09655

7. Mannose-6-Phosphate Isomerase (MAN6PI), EC 5.3.1.8
   D-Mannose 6-phosphate ⇌ D-Fructose 6-phosphate  (cytosol)
   Genes: (HMPREF9599_RS00005 or HMPREF9599_RS07025 or HMPREF9599_RS09700) or (WP_002513186.1 or WP_002512711.1)

8. Ketohexokinase (KHK), EC 2.7.1.3
   ATP + D-Fructose → ADP + D-Fructose 1-phosphate + proton  (cytosol)
   Genes: HMPREF9599_RS04570

9. D-Fructose 1-Phosphate D-Glyceraldehyde-3-Phosphate-Lyase (FBA2), EC 4.1.2.13
   D-Fructose 1-phosphate ⇌ Dihydroxyacetone phosphate + D-Glyceraldehyde  (cytosol)
   Genes: HMPREF9599_RS00240

10. Triokinase (TRIOK), EC 2.7.1.28
   ATP + D-Glyceraldehyde → ADP + Glyceraldehyde 3-phosphate + proton  (cytosol)
   Genes: WP_075260071.1 or HMPREF9599_RS12660 or HMPREF9599_RS08785 or HMPREF9599_RS02685 or HMPREF9599_RS12545 or HMPREF9599_RS09525 or HMPREF9599_RS09975 or HMPREF9599_RS12055 or HMPREF9599_RS11530 or HMPREF9599_RS12475 or HMPREF9599_RS12410 or HMPREF9599_RS08605 or HMPREF9599_RS00795 or HMPREF9599_RS0111330 or HMPREF9599_RS03880

11. xylose isomerase (XYLI2), EC 5.3.1.5
   D-glucose ⇌ D-Fructose  (cytosol)
   Genes: WP_002530768.1 or HMPREF9599_RS07715

12. ATP:erythritol 4-phosphotransferase (ETLPT)
   ATP + Erythritol ⇌ ADP + D-Erythritol 4-phosphate  (cytosol)
   Genes: WP_002512652.1 or HMPREF9599_RS09950

13. Fructose-2, 6-Bisphosphate 2-Phosphatase (FBP26), EC 3.1.3.46
   beta-D-fructofuranose 2,6-bisphosphate(4-) + Water → D-Fructose 6-phosphate + hydrogenphosphate  (cytosol)
   Genes: HMPREF9599_RS07860 or HMPREF9599_RS07865

14. Fucokinase (FK), EC 2.7.1.52
   ATP + L-fucose → ADP + L-Fucose 1-phosphate + proton  (cytosol)
   Genes: WP_002512859.1 or HMPREF9599_RS09025

15. mannose-1-phosphate guanylyltransferase (MAN1PT), EC 2.7.7.13
   GTP + proton + D-Mannose 1-phosphate → GDP-alpha-D-mannose(2-) + Diphosphate  (cytosol)
   Genes: (WP_002514695.1 or HMPREF9599_RS06825) or (HMPREF9599_RS06825 or WP_002514695.1)

16. mannitol:NAD+ 1-oxidoreductase (MNLOR)
   D-Mannitol + Nicotinamide adenine dinucleotide ⇌ proton + D-Mannose + Nicotinamide adenine dinucleotide - reduced  (cytosol)
   Genes: WP_002512681.1

17. Hexokinase (D-Mannose:ATP) (HEX4), EC 2.7.1.1, 2.7.1.7
   ATP + D-Mannose → ADP + proton + D-Mannose 6-phosphate  (cytosol)

18. Phosphomannomutase (PMANM), EC 5.4.2.8
   D-Mannose 1-phosphate ⇌ D-Mannose 6-phosphate  (cytosol)
   Genes: WP_002531243.1

19. salicylaldehyde:NAD+ oxidoreductase (SCALDOR)
   Water + Nicotinamide adenine dinucleotide + Salicylaldehyde ⇌ 2 proton + Nicotinamide adenine dinucleotide - reduced + Salicylic acid, o-Hydroxybenzoic acid  (cytosol)
   Genes: WP_002531683.1 or HMPREF9599_RS08260